De Novo Triacylglycerol Biosynthesis TG(10:0/14:0/22:0) (SMP0158662)

Organism: Bos taurus
Category: Metabolite Pathway / Metabolic
Propagated by homology from SMP0026844

Description:
A triglyceride (TG, triacylglycerol, TAG, or triacylglyceride) is an ester derived from glycerol and three fatty acids. Triglycerides are the main constituents of body fat in humans and other animals, as well as vegetable fat. They are also present in the blood to enable the bidirectional transference of adipose fat and blood glucose from the liver, and are a major component of human skin oils. (Wikipedia) De novo biosynthesis of triglycerides is also known as the phosphatidic acid pathway, and it is mainly associated with the liver and adipose tissue. All membrane-localized enzymes are coloured dark green in the image. First, dihydroxyacetone phosphate (or glycerone phosphate) from glycolysis is used by the cytosolic enzyme glycerol-3-phosphate dehydrogenase [NAD(+)] to synthesize sn-glycerol 3-phosphate. Second, the mitochondrial outer membrane enzyme glycerol-3-phosphate acyltransferase esterifies an acyl-group to the sn-1 position of sn-glycerol 3-phosphate to form 1-acyl-sn-glycerol 3-phosphate (lysophosphatidic acid or LPA). The next three steps are localized to the endoplasmic reticulum membrane. The enzyme 1-acyl-sn-glycerol-3-phosphate acyltransferase converts LPA into phosphatidic acid (1,2-diacyl-sn-glycerol 3-phosphate) by esterifying an acyl-group to the sn-2 position of the glycerol backbone. Next, magnesium-dependent phosphatidate phosphatase catalyzes the conversion of phosphatidic acid into diacylglycerol. Last, the enzyme diacylglycerol O-acyltransferase synthesizes triacylglycerol from diacylglycerol and a fatty acyl-CoA.

Proteins:
Glycerol-3-phosphate dehydrogenase [NAD(+)], cytoplasmic (GPD1, Q5EA88)

Metabolites:
Coenzyme A; Decanoyl-CoA; DG(10:0/14:0/0:0); Dihydroxyacetone phosphate; Docosanoyl-CoA; Glycerol 3-phosphate; Hydrogen Ion; LysoPA(10:0/0:0); NAD; NADH; PA(10:0/14:0); Phosphate; Tetradecanoyl-CoA ; TG(10:0/14:0/22:0); Water

Reactions among these elements:
1. Dihydroxyacetone phosphate + NADH => Glycerol 3-phosphate + NAD; catalysed by Glycerol-3-phosphate dehydrogenase [NAD(+)], cytoplasmic (GPD1)
2. Decanoyl-CoA + Glycerol 3-phosphate => Coenzyme A + LysoPA(10:0/0:0); catalysed by Glycerol-3-phosphate acyltransferase (GNPAT), glycerol-3-phosphate acyltransferase
3. LysoPA(10:0/0:0) + Tetradecanoyl-CoA  => Coenzyme A + PA(10:0/14:0); catalysed by 1-Acyl-sn-glycerol-3-phosphate acyltransferase (AGPAT1)
4. PA(10:0/14:0) + Water => DG(10:0/14:0/0:0) + Phosphate; catalysed by Phosphatidate phosphatase
5. DG(10:0/14:0/0:0) + Docosanoyl-CoA => TG(10:0/14:0/22:0) + Coenzyme A; catalysed by Diacylglycerol O-acyltransferase

References:
PMID 16305752, PMID 16276094, PMID 11860120, PMID 19393038, PMID 11827942, PMID 12077321